AGORA2 Streptococcus pneumoniae GA16531: Drug metabolism
Organism: Streptococcus pneumoniae GA16531
5 reactions and 3 genes.

1. Chloramphenicol Microbiota nitroreduction
   Chloramphenicol + H+ + NADPH ⇌ H2O + NADP+ + Nitrosochloramphenicol  (cytosol)
   Genes: 760781.3.638.peg

2. Clonazepam Microbiota nitroreduction
   Clonazepam + 3 H+ + 3 NADPH ⇌ 7-Aminoclonazepam + 2 H2O + 3 NADP+  (cytosol)
   Genes: 760781.3.638.peg

3. Cytidine Deaminase (Gemcitabine)
   Gemcitabine + H2O + H+ → 2,2-Difluorodeoxyuridine + Ammonium  (cytosol)
   Genes: 760781.3.862.peg

4. B-Galactosidase (Lactulose), Extracellular
   H2O + Lactulose → D-Fructose + D-Galactose  (extracellular space)
   Genes: 760781.3.666_8.peg

5. Nitrazepam Microbiota nitroreduction
   3 H+ + 3 NADPH + Nitrazepam, Benzalin, Neozepam ⇌ 7-Amino Nitrozepam + 2 H2O + 3 NADP+  (cytosol)
   Genes: 760781.3.638.peg